One subsystem of modelPP_Amylase (edkerk/pcSecYeastSpecies), a genome-scale metabolic model of Komagataella phaffii GS115: 6212 reactions and 186 genes (part 9 of 29).
The model file names no subsystems; reactions are grouped by the subsystem or pathway that their identifiers have in BiGG, VMH, KEGG or MetaCyc, so a group may be only a fragment of its pathway.

1918. PAS chr1-4 0233 M8 GNG G4 mature GLER COPI uncoating and fission Rer1p Ret2p Cop1p Sec27p Sec21p Bet1p
   PAS_chr1-4_0233_M8_GNG_G4_mature_COPI_G1 [cytoplasm] -> PAS_chr1-4_0233_mature [endoplasmic reticulum]

1919. PAS_chr1-4_0233_M8_GNG_G4_mature_GLER3_final demand
   PAS_chr1-4_0233_mature [endoplasmic reticulum] -> PAS_chr1-4_0233_folding [endoplasmic reticulum membrane]

1920. NTP1_no_10_fwd_complex_formation
   PAS_chr1-4_0233_folding [endoplasmic reticulum membrane] -> NTP1_no_10_fwd_complex [cytoplasm]

1921. Importing PAS_chr1-4_0243 into m
   PAS_chr1-4_0243_peptide [cytoplasm] -> PAS_chr1-4_0243_peptide [mitochondrion]

1922. export PAS_chr1-4_0243 subunit from m
   PAS_chr1-4_0243_subunit [mitochondrion] -> PAS_chr1-4_0243_subunit [cytoplasm]

1923. export PAS_chr1-4_0243 subunit from m
   PAS_chr1-4_0243_subunit [mitochondrion] -> PAS_chr1-4_0243_subunit [cytoplasm]

1924. Importing PAS_chr1-4_0247 into n
   PAS_chr1-4_0247_peptide [cytoplasm] -> PAS_chr1-4_0247_peptide [nucleus]

1925. export PAS_chr1-4_0247 subunit from n
   PAS_chr1-4_0247_subunit [nucleus] -> PAS_chr1-4_0247_subunit [cytoplasm]

1926. export PAS_chr1-4_0247 subunit from n
   PAS_chr1-4_0247_subunit [nucleus] -> PAS_chr1-4_0247_subunit [cytoplasm]

1927. Importing PAS_chr1-4_0254 into m
   PAS_chr1-4_0254_peptide [cytoplasm] -> PAS_chr1-4_0254_peptide [mitochondrion]

1928. export PAS_chr1-4_0254 subunit from m
   PAS_chr1-4_0254_subunit [mitochondrion] -> PAS_chr1-4_0254_subunit [cytoplasm]

1929. export PAS_chr1-4_0254 subunit from m
   PAS_chr1-4_0254_subunit [mitochondrion] -> PAS_chr1-4_0254_subunit [cytoplasm]

1930. PAS_chr1-4_0274_Post_translation_PSTA_sec_BIP_NEFS_complex
   4 H2O [cytoplasm] + 4 ATP [cytoplasm] + PAS_chr1-4_0274_translocate_3 [cytoplasm] -> 4 H+ [cytoplasm] + 4 Phosphate [cytoplasm] + 4 ADP [cytoplasm] + PAS_chr1-4_0274 [endoplasmic reticulum]

1931. PAS_chr1-4_0274_Signal peptidase
   H2O [cytoplasm] + PAS_chr1-4_0274_translocate_3 [cytoplasm] -> PAS_chr1-4_0274 [endoplasmic reticulum] + PAS_chr1-4_0274_sp [endoplasmic reticulum]

1932. PAS_chr1-4_0274_export sp to cytosol
   PAS_chr1-4_0274_sp [endoplasmic reticulum] -> PAS_chr1-4_0274_sp [cytoplasm]

1933. PAS_chr1-4_0274_OG_M1_M9_Survaliancecplx formation of misfoled protein_Yos9p_Hrd1p_Hrd3p
   8 Ubiquitin_for_Transfer [cytoplasm] + PAS_chr1-4_0274_OG_M1_M9_misf_G5 [endoplasmic reticulum] -> 8 Ubiquitin [cytoplasm] + PAS_chr1-4_0274_OG_M1_M9_misf_G6 [cytoplasm]

1934. PAS chr1-4 0274 OG M1 M9 ERAD sec Dsk2p Rad23p Png1p Uba1p complex
   PAS_chr1-4_0274_OG_M1_M9_misf_G6 [cytoplasm] -> 2 N-Acetyl-D-glucosamine 1-phosphate [cytoplasm] + 8 D-Mannose [endoplasmic reticulum] + PAS_chr1-4_0274_misfolding [cytoplasm]

1935. PAS_chr1-4_0274_OG_M1_M8_COPII_common_ERGLA_Sec12p_Sar1p_Sec23p_Sec24p_Erv29p COPII formation
   PAS_chr1-4_0274_OG_M1_M8_COP_coated [endoplasmic reticulum] -> PAS_chr1-4_0274_OG_M1_M8_COP_coated [cytoplasm]

1936. PAS_chr1-4_0274_OG_M1_M8_COPII_common_ERGLA_Ypt1p_Uso1p_bug1p_Bet3p_Bet5p_Trs20p_Trs23p_Trs31p_Trs33p COPII fusion
   H2O [cytoplasm] + GTP [cytoplasm] + PAS_chr1-4_0274_OG_M1_M8_COP_coated [cytoplasm] -> H+ [cytoplasm] + Phosphate [cytoplasm] + GDP [cytoplasm] + PAS_chr1-4_0274_OG_M1_M8 [Golgi]

1937. PAS chr1-4 0274 OG M1 M8 GNG G4 GOG G1 mature transportFromGolgiToOthercompartment
   PAS_chr1-4_0274_OG_M1_M8_GNG_G4_GOG_G1_mature [Golgi] -> PAS_chr1-4_0274_folding [mitochondrion]

1938. Importing PAS_chr1-4_0287 into n
   PAS_chr1-4_0287_peptide [cytoplasm] -> PAS_chr1-4_0287_peptide [nucleus]

1939. export PAS_chr1-4_0287 subunit from n
   PAS_chr1-4_0287_subunit [nucleus] -> PAS_chr1-4_0287_subunit [cytoplasm]

1940. export PAS_chr1-4_0287 subunit from n
   PAS_chr1-4_0287_subunit [nucleus] -> PAS_chr1-4_0287_subunit [cytoplasm]

1941. Importing PAS_chr1-4_0299 into m
   PAS_chr1-4_0299_peptide [cytoplasm] -> PAS_chr1-4_0299_peptide [mitochondrion]

1942. export PAS_chr1-4_0299 subunit from m
   PAS_chr1-4_0299_subunit [mitochondrion] -> PAS_chr1-4_0299_subunit [cytoplasm]

1943. export PAS_chr1-4_0299 subunit from m
   PAS_chr1-4_0299_subunit [mitochondrion] -> PAS_chr1-4_0299_subunit [cytoplasm]

1944. Importing PAS_chr1-4_0304 into p
   PAS_chr1-4_0304_peptide [cytoplasm] -> PAS_chr1-4_0304_peptide [peroxisome]

1945. export PAS_chr1-4_0304 subunit from p
   PAS_chr1-4_0304_subunit [peroxisome] -> PAS_chr1-4_0304_subunit [cytoplasm]

1946. export PAS_chr1-4_0304 subunit from p
   PAS_chr1-4_0304_subunit [peroxisome] -> PAS_chr1-4_0304_subunit [cytoplasm]

1947. Importing PAS_chr1-4_0313 into m
   PAS_chr1-4_0313_peptide [cytoplasm] -> PAS_chr1-4_0313_peptide [mitochondrion]

1948. export PAS_chr1-4_0313 subunit from m
   PAS_chr1-4_0313_subunit [mitochondrion] -> PAS_chr1-4_0313_subunit [cytoplasm]

1949. export PAS_chr1-4_0313 subunit from m
   PAS_chr1-4_0313_subunit [mitochondrion] -> PAS_chr1-4_0313_subunit [cytoplasm]

1950. Importing PAS_chr1-4_0324 into n
   PAS_chr1-4_0324_peptide [cytoplasm] -> PAS_chr1-4_0324_peptide [nucleus]

1951. export PAS_chr1-4_0324 subunit from n
   PAS_chr1-4_0324_subunit [nucleus] -> PAS_chr1-4_0324_subunit [cytoplasm]

1952. export PAS_chr1-4_0324 subunit from n
   PAS_chr1-4_0324_subunit [nucleus] -> PAS_chr1-4_0324_subunit [cytoplasm]

1953. PAS_chr1-4_0325_Post_translation_PSTA_sec_BIP_NEFS_complex
   23 H2O [cytoplasm] + 23 ATP [cytoplasm] + PAS_chr1-4_0325_translocate_3 [cytoplasm] -> 23 H+ [cytoplasm] + 23 Phosphate [cytoplasm] + 23 ADP [cytoplasm] + PAS_chr1-4_0325 [endoplasmic reticulum]

1954. PAS_chr1-4_0325_Signal peptidase
   H2O [cytoplasm] + PAS_chr1-4_0325_translocate_3 [cytoplasm] -> PAS_chr1-4_0325 [endoplasmic reticulum] + PAS_chr1-4_0325_sp [endoplasmic reticulum]

1955. PAS_chr1-4_0325_export sp to cytosol
   PAS_chr1-4_0325_sp [endoplasmic reticulum] -> PAS_chr1-4_0325_sp [cytoplasm]

1956. PAS_chr1-4_0325_Survaliancecplx formation of misfoled protein_Yos9p_Hrd1p_Hrd3p
   8 Ubiquitin_for_Transfer [cytoplasm] + PAS_chr1-4_0325_misf_G5 [endoplasmic reticulum] -> 8 Ubiquitin [cytoplasm] + PAS_chr1-4_0325_misf_G6 [cytoplasm]

1957. PAS_chr1-4_0325_COPII_common_ERGLA_Sec12p_Sar1p_Sec23p_Sec24p_Erv29p COPII formation
   PAS_chr1-4_0325_COP_coated [endoplasmic reticulum] -> PAS_chr1-4_0325_COP_coated [cytoplasm]

1958. PAS_chr1-4_0325_COPII_common_ERGLA_Ypt1p_Uso1p_bug1p_Bet3p_Bet5p_Trs20p_Trs23p_Trs31p_Trs33p COPII fusion
   H2O [cytoplasm] + GTP [cytoplasm] + PAS_chr1-4_0325_COP_coated [cytoplasm] -> H+ [cytoplasm] + Phosphate [cytoplasm] + GDP [cytoplasm] + PAS_chr1-4_0325 [Golgi]

1959. PAS_chr1-4_0325_mature_Direct vacuol transit pathway_Apl6p_Aps3p_Apm3p_Apl5p_Vam3p_Clc1p_Chc1p_Arf1p_Swa2p_Vps1p
   4 H2O [cytoplasm] + 4 GTP [cytoplasm] + PAS_chr1-4_0325_mature [Golgi] -> 4 H+ [cytoplasm] + 4 Phosphate [cytoplasm] + 4 GDP [cytoplasm] + PAS_chr1-4_0325_folding [vacuolar membrane]

1960. NTP1g_no_1_fwd_complex_formation
   PAS_chr1-4_0325_folding [vacuolar membrane] -> NTP1g_no_1_fwd_complex [cytoplasm]

1961. Importing PAS_chr1-4_0359 into n
   PAS_chr1-4_0359_peptide [cytoplasm] -> PAS_chr1-4_0359_peptide [nucleus]

1962. export PAS_chr1-4_0359 subunit from n
   PAS_chr1-4_0359_subunit [nucleus] -> PAS_chr1-4_0359_subunit [cytoplasm]

1963. export PAS_chr1-4_0359 subunit from n
   PAS_chr1-4_0359_subunit [nucleus] -> PAS_chr1-4_0359_subunit [cytoplasm]

1964. PAS_chr1-4_0367_Post_translation_PSTA_sec_BIP_NEFS_complex
   10 H2O [cytoplasm] + 10 ATP [cytoplasm] + PAS_chr1-4_0367_translocate_3 [cytoplasm] -> 10 H+ [cytoplasm] + 10 Phosphate [cytoplasm] + 10 ADP [cytoplasm] + PAS_chr1-4_0367 [endoplasmic reticulum]

1965. PAS_chr1-4_0367_Signal peptidase
   H2O [cytoplasm] + PAS_chr1-4_0367_translocate_3 [cytoplasm] -> PAS_chr1-4_0367 [endoplasmic reticulum] + PAS_chr1-4_0367_sp [endoplasmic reticulum]

1966. PAS_chr1-4_0367_export sp to cytosol
   PAS_chr1-4_0367_sp [endoplasmic reticulum] -> PAS_chr1-4_0367_sp [cytoplasm]

1967. PAS_chr1-4_0367_ERADM_sec_Sbh1p_Sss1p_Ssh1p_Cdc48p_Ubx2p_Ufd1p_Npl4p_complex
   8 Ubiquitin_for_Transfer [cytoplasm] + PAS_chr1-4_0367_misf_G5 [endoplasmic reticulum] -> 8 Ubiquitin [cytoplasm] + PAS_chr1-4_0367_misf_G6 [cytoplasm]

1968. PAS_chr1-4_0367_COPII_common_ERGLA_Sec12p_Sar1p_Sec23p_Sec24p_Erv29p COPII formation
   PAS_chr1-4_0367_COP_coated [endoplasmic reticulum] -> PAS_chr1-4_0367_COP_coated [cytoplasm]

1969. PAS_chr1-4_0367_COPII_common_ERGLA_Ypt1p_Uso1p_bug1p_Bet3p_Bet5p_Trs20p_Trs23p_Trs31p_Trs33p COPII fusion
   H2O [cytoplasm] + GTP [cytoplasm] + PAS_chr1-4_0367_COP_coated [cytoplasm] -> H+ [cytoplasm] + Phosphate [cytoplasm] + GDP [cytoplasm] + PAS_chr1-4_0367 [Golgi]

1970. PAS chr1-4 0367 mature GLER COPI formation Arf1p Gea2p Rer1p Erd2p Cop1p Sec26p Sec27p Sec21p Ret2p Sec28p Ret3p
   2 H2O [cytoplasm] + 2 GTP [cytoplasm] + PAS_chr1-4_0367_mature [Golgi] -> 2 H+ [cytoplasm] + 2 Phosphate [cytoplasm] + 2 GDP [cytoplasm] + PAS_chr1-4_0367_mature_COPI_G1 [cytoplasm]

1971. PAS chr1-4 0367 mature GLER COPI uncoating and fission Rer1p Ret2p Cop1p Sec27p Sec21p Bet1p
   PAS_chr1-4_0367_mature_COPI_G1 [cytoplasm] -> PAS_chr1-4_0367_mature [endoplasmic reticulum]

1972. PAS_chr1-4_0367_mature_GLER3_final demand
   PAS_chr1-4_0367_mature [endoplasmic reticulum] -> PAS_chr1-4_0367_folding [endoplasmic reticulum membrane]

1973. C5STDS_no_1_fwd_complex_formation
   PAS_chr1-4_0367_folding [endoplasmic reticulum membrane] -> C5STDS_no_1_fwd_complex [cytoplasm]

1974. Importing PAS_chr1-4_0371 into m
   PAS_chr1-4_0371_peptide [cytoplasm] -> PAS_chr1-4_0371_peptide [mitochondrion]

1975. export PAS_chr1-4_0371 subunit from m
   PAS_chr1-4_0371_subunit [mitochondrion] -> PAS_chr1-4_0371_subunit [cytoplasm]

1976. export PAS_chr1-4_0371 subunit from m
   PAS_chr1-4_0371_subunit [mitochondrion] -> PAS_chr1-4_0371_subunit [cytoplasm]

1977. PAS_chr1-4_0381_Post_translation_PSTA_sec_BIP_NEFS_complex
   25 H2O [cytoplasm] + 25 ATP [cytoplasm] + PAS_chr1-4_0381_translocate_3 [cytoplasm] -> 25 H+ [cytoplasm] + 25 Phosphate [cytoplasm] + 25 ADP [cytoplasm] + PAS_chr1-4_0381 [endoplasmic reticulum]

1978. PAS_chr1-4_0381_Signal peptidase
   H2O [cytoplasm] + PAS_chr1-4_0381_translocate_3 [cytoplasm] -> PAS_chr1-4_0381 [endoplasmic reticulum] + PAS_chr1-4_0381_sp [endoplasmic reticulum]

1979. PAS_chr1-4_0381_export sp to cytosol
   PAS_chr1-4_0381_sp [endoplasmic reticulum] -> PAS_chr1-4_0381_sp [cytoplasm]

1980. PAS chr1-4 0381 OG M1 M9 ERADM sec Sbh1p Sss1p Ssh1p Cdc48p Ubx2p Ufd1p Npl4p complex
   8 Ubiquitin_for_Transfer [cytoplasm] + PAS_chr1-4_0381_OG_M1_M9_misf_G5 [endoplasmic reticulum] -> 8 Ubiquitin [cytoplasm] + PAS_chr1-4_0381_OG_M1_M9_misf_G6 [cytoplasm]

1981. PAS chr1-4 0381 OG M1 M9 ERAD sec Dsk2p Rad23p Png1p Uba1p complex
   PAS_chr1-4_0381_OG_M1_M9_misf_G6 [cytoplasm] -> 4 N-Acetyl-D-glucosamine 1-phosphate [cytoplasm] + 15 D-Mannose [endoplasmic reticulum] + PAS_chr1-4_0381_misfolding [cytoplasm]

1982. PAS_chr1-4_0381_OG_M1_M8_COPII_common_ERGLA_Sec12p_Sar1p_Sec23p_Sec24p_Erv29p COPII formation
   PAS_chr1-4_0381_OG_M1_M8_COP_coated [endoplasmic reticulum] -> PAS_chr1-4_0381_OG_M1_M8_COP_coated [cytoplasm]

1983. PAS_chr1-4_0381_OG_M1_M8_COPII_common_ERGLA_Ypt1p_Uso1p_bug1p_Bet3p_Bet5p_Trs20p_Trs23p_Trs31p_Trs33p COPII fusion
   H2O [cytoplasm] + GTP [cytoplasm] + PAS_chr1-4_0381_OG_M1_M8_COP_coated [cytoplasm] -> H+ [cytoplasm] + Phosphate [cytoplasm] + GDP [cytoplasm] + PAS_chr1-4_0381_OG_M1_M8 [Golgi]

1984. PAS chr1-4 0381 OG M1 M8 GNG G4 GOG G1 mature GLER COPI formation Arf1p Gea2p Rer1p Erd2p Cop1p Sec26p Sec27p Sec21p Ret2p Sec28p Ret3p
   2 H2O [cytoplasm] + 2 GTP [cytoplasm] + PAS_chr1-4_0381_OG_M1_M8_GNG_G4_GOG_G1_mature [Golgi] -> 2 H+ [cytoplasm] + 2 Phosphate [cytoplasm] + 2 GDP [cytoplasm] + PAS_chr1-4_0381_OG_M1_M8_GNG_G4_GOG_G1_mature_COPI_G1 [cytoplasm]

1985. PAS chr1-4 0381 OG M1 M8 GNG G4 GOG G1 mature GLER COPI uncoating and fission Rer1p Ret2p Cop1p Sec27p Sec21p Bet1p
   PAS_chr1-4_0381_OG_M1_M8_GNG_G4_GOG_G1_mature_COPI_G1 [cytoplasm] -> PAS_chr1-4_0381_mature [endoplasmic reticulum]

1986. PAS_chr1-4_0381_OG_M1_M8_GNG_G4_GOG_G1_mature_GLER3_final demand
   PAS_chr1-4_0381_mature [endoplasmic reticulum] -> PAS_chr1-4_0381_folding [endoplasmic reticulum membrane]

1987. H6ET3er_no_1_fwd_complex_formation
   PAS_chr1-4_0381_folding [endoplasmic reticulum membrane] -> H6ET3er_no_1_fwd_complex [cytoplasm]

1988. M4CET3er_no_1_fwd_complex_formation
   PAS_chr1-4_0381_folding [endoplasmic reticulum membrane] -> M4CET3er_no_1_fwd_complex [cytoplasm]

1989. M4CET3er_no_1_rvs_complex_formation
   PAS_chr1-4_0381_folding [endoplasmic reticulum membrane] -> M4CET3er_no_1_rvs_complex [cytoplasm]

1990. PAS_chr1-4_0394_Post_translation_PSTA_sec_BIP_NEFS_complex
   12 H2O [cytoplasm] + 12 ATP [cytoplasm] + PAS_chr1-4_0394_translocate_3 [cytoplasm] -> 12 H+ [cytoplasm] + 12 Phosphate [cytoplasm] + 12 ADP [cytoplasm] + PAS_chr1-4_0394 [endoplasmic reticulum]

1991. PAS_chr1-4_0394_Signal peptidase
   H2O [cytoplasm] + PAS_chr1-4_0394_translocate_3 [cytoplasm] -> PAS_chr1-4_0394 [endoplasmic reticulum] + PAS_chr1-4_0394_sp [endoplasmic reticulum]

1992. PAS_chr1-4_0394_export sp to cytosol
   PAS_chr1-4_0394_sp [endoplasmic reticulum] -> PAS_chr1-4_0394_sp [cytoplasm]

1993. PAS_chr1-4_0394_OG_M1_M9_Survaliancecplx formation of misfoled protein_Yos9p_Hrd1p_Hrd3p
   8 Ubiquitin_for_Transfer [cytoplasm] + PAS_chr1-4_0394_OG_M1_M9_misf_G5 [endoplasmic reticulum] -> 8 Ubiquitin [cytoplasm] + PAS_chr1-4_0394_OG_M1_M9_misf_G6 [cytoplasm]

1994. PAS chr1-4 0394 OG M1 M9 ERAD sec Dsk2p Rad23p Png1p Uba1p complex
   PAS_chr1-4_0394_OG_M1_M9_misf_G6 [cytoplasm] -> 2 N-Acetyl-D-glucosamine 1-phosphate [cytoplasm] + 9 D-Mannose [endoplasmic reticulum] + PAS_chr1-4_0394_misfolding [cytoplasm]

1995. PAS_chr1-4_0394_OG_M1_M8_COPII_common_ERGLA_Sec12p_Sar1p_Sec23p_Sec24p_Erv29p COPII formation
   PAS_chr1-4_0394_OG_M1_M8_COP_coated [endoplasmic reticulum] -> PAS_chr1-4_0394_OG_M1_M8_COP_coated [cytoplasm]

1996. PAS_chr1-4_0394_OG_M1_M8_COPII_common_ERGLA_Ypt1p_Uso1p_bug1p_Bet3p_Bet5p_Trs20p_Trs23p_Trs31p_Trs33p COPII fusion
   H2O [cytoplasm] + GTP [cytoplasm] + PAS_chr1-4_0394_OG_M1_M8_COP_coated [cytoplasm] -> H+ [cytoplasm] + Phosphate [cytoplasm] + GDP [cytoplasm] + PAS_chr1-4_0394_OG_M1_M8 [Golgi]

1997. PAS chr1-4 0394 OG M1 M8 GNG G4 GOG G1 mature LDSV Arf1p Sec3p Sec5p Sec6p Sec8p Sec10p Sec15p Exo70p Exo84p Sec4p Chc1p Clc1p
   H2O [cytoplasm] + GTP [cytoplasm] + PAS_chr1-4_0394_OG_M1_M8_GNG_G4_GOG_G1_mature [Golgi] -> H+ [cytoplasm] + Phosphate [cytoplasm] + GDP [cytoplasm] + PAS_chr1-4_0394_folding [cell envelope]

1998. NH4t_no_1_fwd_complex_formation
   PAS_chr1-4_0394_folding [cell envelope] -> NH4t_no_1_fwd_complex [cytoplasm]

1999. NH4t_no_1_rvs_complex_formation
   PAS_chr1-4_0394_folding [cell envelope] -> NH4t_no_1_rvs_complex [cytoplasm]

2000. PAS_chr1-4_0417_Post_translation_PSTA_sec_BIP_NEFS_complex
   14 H2O [cytoplasm] + 14 ATP [cytoplasm] + PAS_chr1-4_0417_translocate_3 [cytoplasm] -> 14 H+ [cytoplasm] + 14 Phosphate [cytoplasm] + 14 ADP [cytoplasm] + PAS_chr1-4_0417 [endoplasmic reticulum]

2001. PAS_chr1-4_0417_Signal peptidase
   H2O [cytoplasm] + PAS_chr1-4_0417_translocate_3 [cytoplasm] -> PAS_chr1-4_0417 [endoplasmic reticulum] + PAS_chr1-4_0417_sp [endoplasmic reticulum]

2002. PAS_chr1-4_0417_export sp to cytosol
   PAS_chr1-4_0417_sp [endoplasmic reticulum] -> PAS_chr1-4_0417_sp [cytoplasm]

2003. PAS_chr1-4_0417_M9_Survaliancecplx formation of misfoled protein_Yos9p_Hrd1p_Hrd3p
   8 Ubiquitin_for_Transfer [cytoplasm] + PAS_chr1-4_0417_M9_misf_G5 [endoplasmic reticulum] -> 8 Ubiquitin [cytoplasm] + PAS_chr1-4_0417_M9_misf_G6 [cytoplasm]

2004. PAS chr1-4 0417 M9 ERAD sec Dsk2p Rad23p Png1p Uba1p complex
   PAS_chr1-4_0417_M9_misf_G6 [cytoplasm] -> 2 N-Acetyl-D-glucosamine 1-phosphate [cytoplasm] + 7 D-Mannose [endoplasmic reticulum] + PAS_chr1-4_0417_misfolding [cytoplasm]

2005. PAS_chr1-4_0417_M8_COPII_common_ERGLA_Sec12p_Sar1p_Sec23p_Sec24p_Erv29p COPII formation
   PAS_chr1-4_0417_M8_COP_coated [endoplasmic reticulum] -> PAS_chr1-4_0417_M8_COP_coated [cytoplasm]

2006. PAS_chr1-4_0417_M8_COPII_common_ERGLA_Ypt1p_Uso1p_Bet3p_Bet5p_Trs20p_Trs23p_Trs31p_Trs33p COPII fusion
   H2O [cytoplasm] + GTP [cytoplasm] + PAS_chr1-4_0417_M8_COP_coated [cytoplasm] -> H+ [cytoplasm] + Phosphate [cytoplasm] + GDP [cytoplasm] + PAS_chr1-4_0417_M8 [Golgi]

2007. PAS chr1-4 0417 M8 GNG G4 mature GLER COPI formation Arf1p Gea2p Rer1p Erd2p Cop1p Sec26p Sec27p Sec21p Ret2p Sec28p Ret3p
   2 H2O [cytoplasm] + 2 GTP [cytoplasm] + PAS_chr1-4_0417_M8_GNG_G4_mature [Golgi] -> 2 H+ [cytoplasm] + 2 Phosphate [cytoplasm] + 2 GDP [cytoplasm] + PAS_chr1-4_0417_M8_GNG_G4_mature_COPI_G1 [cytoplasm]

2008. PAS chr1-4 0417 M8 GNG G4 mature GLER COPI uncoating and fission Rer1p Ret2p Cop1p Sec27p Sec21p Bet1p
   PAS_chr1-4_0417_M8_GNG_G4_mature_COPI_G1 [cytoplasm] -> PAS_chr1-4_0417_mature [endoplasmic reticulum]

2009. PAS_chr1-4_0417_M8_GNG_G4_mature_GLER3_final demand
   PAS_chr1-4_0417_mature [endoplasmic reticulum] -> PAS_chr1-4_0417_folding [endoplasmic reticulum membrane]

2010. BMTer_no_15_fwd_complex_formation
   PAS_chr1-4_0417_folding [endoplasmic reticulum membrane] -> BMTer_no_15_fwd_complex [cytoplasm]

2011. G12MT1_no_1_fwd_complex_formation
   PAS_chr1-4_0417_folding [endoplasmic reticulum membrane] -> G12MT1_no_1_fwd_complex [cytoplasm]

2012. G12MT2_no_1_fwd_complex_formation
   PAS_chr1-4_0417_folding [endoplasmic reticulum membrane] -> G12MT2_no_1_fwd_complex [cytoplasm]

2013. H5MTer_no_14_fwd_complex_formation
   PAS_chr1-4_0417_folding [endoplasmic reticulum membrane] -> H5MTer_no_14_fwd_complex [cytoplasm]

2014. H6MTer_no_15_fwd_complex_formation
   PAS_chr1-4_0417_folding [endoplasmic reticulum membrane] -> H6MTer_no_15_fwd_complex [cytoplasm]

2015. H6MTer_no_15_rvs_complex_formation
   PAS_chr1-4_0417_folding [endoplasmic reticulum membrane] -> H6MTer_no_15_rvs_complex [cytoplasm]

2016. Importing PAS_chr1-4_0420 into m
   PAS_chr1-4_0420_peptide [cytoplasm] -> PAS_chr1-4_0420_peptide [mitochondrion]

2017. export PAS_chr1-4_0420 subunit from m
   PAS_chr1-4_0420_subunit [mitochondrion] -> PAS_chr1-4_0420_subunit [cytoplasm]

2018. export PAS_chr1-4_0420 subunit from m
   PAS_chr1-4_0420_subunit [mitochondrion] -> PAS_chr1-4_0420_subunit [cytoplasm]

2019. Importing PAS_chr1-4_0421 into n
   PAS_chr1-4_0421_peptide [cytoplasm] -> PAS_chr1-4_0421_peptide [nucleus]

2020. export PAS_chr1-4_0421 subunit from n
   PAS_chr1-4_0421_subunit [nucleus] -> PAS_chr1-4_0421_subunit [cytoplasm]

2021. export PAS_chr1-4_0421 subunit from n
   PAS_chr1-4_0421_subunit [nucleus] -> PAS_chr1-4_0421_subunit [cytoplasm]

2022. Importing PAS_chr1-4_0423 into m
   PAS_chr1-4_0423_peptide [cytoplasm] -> PAS_chr1-4_0423_peptide [mitochondrion]

2023. export PAS_chr1-4_0423 subunit from m
   PAS_chr1-4_0423_subunit [mitochondrion] -> PAS_chr1-4_0423_subunit [cytoplasm]

2024. export PAS_chr1-4_0423 subunit from m
   PAS_chr1-4_0423_subunit [mitochondrion] -> PAS_chr1-4_0423_subunit [cytoplasm]

2025. Importing PAS_chr1-4_0425 into m
   PAS_chr1-4_0425_peptide [cytoplasm] -> PAS_chr1-4_0425_peptide [mitochondrion]

2026. export PAS_chr1-4_0425 subunit from m
   PAS_chr1-4_0425_subunit [mitochondrion] -> PAS_chr1-4_0425_subunit [cytoplasm]

2027. export PAS_chr1-4_0425 subunit from m
   PAS_chr1-4_0425_subunit [mitochondrion] -> PAS_chr1-4_0425_subunit [cytoplasm]

2028. PAS_chr1-4_0426_Post_translation_PSTA_sec_BIP_NEFS_complex
   8 H2O [cytoplasm] + 8 ATP [cytoplasm] + PAS_chr1-4_0426_translocate_3 [cytoplasm] -> 8 H+ [cytoplasm] + 8 Phosphate [cytoplasm] + 8 ADP [cytoplasm] + PAS_chr1-4_0426 [endoplasmic reticulum]

2029. PAS_chr1-4_0426_Signal peptidase
   H2O [cytoplasm] + PAS_chr1-4_0426_translocate_3 [cytoplasm] -> PAS_chr1-4_0426 [endoplasmic reticulum] + PAS_chr1-4_0426_sp [endoplasmic reticulum]

2030. PAS_chr1-4_0426_export sp to cytosol
   PAS_chr1-4_0426_sp [endoplasmic reticulum] -> PAS_chr1-4_0426_sp [cytoplasm]

2031. PAS_chr1-4_0426_M9_Survaliancecplx formation of misfoled protein_Yos9p_Hrd1p_Hrd3p
   8 Ubiquitin_for_Transfer [cytoplasm] + PAS_chr1-4_0426_M9_misf_G5 [endoplasmic reticulum] -> 8 Ubiquitin [cytoplasm] + PAS_chr1-4_0426_M9_misf_G6 [cytoplasm]

2032. PAS chr1-4 0426 M9 ERAD sec Dsk2p Rad23p Png1p Uba1p complex
   PAS_chr1-4_0426_M9_misf_G6 [cytoplasm] -> 2 N-Acetyl-D-glucosamine 1-phosphate [cytoplasm] + 7 D-Mannose [endoplasmic reticulum] + PAS_chr1-4_0426_misfolding [cytoplasm]

2033. PAS_chr1-4_0426_M8_COPII_common_ERGLA_Sec12p_Sar1p_Sec23p_Sec24p_Erv29p COPII formation
   PAS_chr1-4_0426_M8_COP_coated [endoplasmic reticulum] -> PAS_chr1-4_0426_M8_COP_coated [cytoplasm]

2034. PAS_chr1-4_0426_M8_COPII_common_ERGLA_Ypt1p_Uso1p_Bet3p_Bet5p_Trs20p_Trs23p_Trs31p_Trs33p COPII fusion
   H2O [cytoplasm] + GTP [cytoplasm] + PAS_chr1-4_0426_M8_COP_coated [cytoplasm] -> H+ [cytoplasm] + Phosphate [cytoplasm] + GDP [cytoplasm] + PAS_chr1-4_0426_M8 [Golgi]

2035. PAS chr1-4 0426 M8 GNG G4 mature HDSVI Arf1p Pep12p Swa2p Chc1p Clc1p Apl4p Apl2p Apm1p Aps1p
   H2O [cytoplasm] + GTP [cytoplasm] + PAS_chr1-4_0426_M8_GNG_G4_mature [Golgi] -> H+ [cytoplasm] + Phosphate [cytoplasm] + GDP [cytoplasm] + PAS_chr1-4_0426_M8_GNG_G4_mature [cell envelope]

2036. PAS chr1-4 0426 M8 GNG G4 mature HDSVII Vps1p Chc1p Clc1p
   H2O [cytoplasm] + GTP [cytoplasm] + PAS_chr1-4_0426_M8_GNG_G4_mature [cell envelope] -> H+ [cytoplasm] + Phosphate [cytoplasm] + GDP [cytoplasm] + PAS_chr1-4_0426_folding [extracellular]

2037. 13BGH_no_4_fwd_complex_formation
   PAS_chr1-4_0426_folding [extracellular] -> 13BGH_no_4_fwd_complex [cytoplasm]

2038. PAS_chr1-4_0441_Post_translation_PSTA_sec_BIP_NEFS_complex
   18 H2O [cytoplasm] + 18 ATP [cytoplasm] + PAS_chr1-4_0441_translocate_3 [cytoplasm] -> 18 H+ [cytoplasm] + 18 Phosphate [cytoplasm] + 18 ADP [cytoplasm] + PAS_chr1-4_0441 [endoplasmic reticulum]

2039. PAS_chr1-4_0441_Signal peptidase
   H2O [cytoplasm] + PAS_chr1-4_0441_translocate_3 [cytoplasm] -> PAS_chr1-4_0441 [endoplasmic reticulum] + PAS_chr1-4_0441_sp [endoplasmic reticulum]

2040. PAS_chr1-4_0441_export sp to cytosol
   PAS_chr1-4_0441_sp [endoplasmic reticulum] -> PAS_chr1-4_0441_sp [cytoplasm]

2041. PAS_chr1-4_0441_M9_Survaliancecplx formation of misfoled protein_Yos9p_Hrd1p_Hrd3p
   8 Ubiquitin_for_Transfer [cytoplasm] + PAS_chr1-4_0441_M9_misf_G5 [endoplasmic reticulum] -> 8 Ubiquitin [cytoplasm] + PAS_chr1-4_0441_M9_misf_G6 [cytoplasm]

2042. PAS chr1-4 0441 M9 ERAD sec Dsk2p Rad23p Png1p Uba1p complex
   PAS_chr1-4_0441_M9_misf_G6 [cytoplasm] -> 4 N-Acetyl-D-glucosamine 1-phosphate [cytoplasm] + 14 D-Mannose [endoplasmic reticulum] + PAS_chr1-4_0441_misfolding [cytoplasm]

2043. PAS_chr1-4_0441_M8_COPII_common_ERGLA_Sec12p_Sar1p_Sec23p_Sec24p_Erv29p COPII formation
   PAS_chr1-4_0441_M8_COP_coated [endoplasmic reticulum] -> PAS_chr1-4_0441_M8_COP_coated [cytoplasm]

2044. PAS_chr1-4_0441_M8_COPII_common_ERGLA_Ypt1p_Uso1p_Bet3p_Bet5p_Trs20p_Trs23p_Trs31p_Trs33p COPII fusion
   H2O [cytoplasm] + GTP [cytoplasm] + PAS_chr1-4_0441_M8_COP_coated [cytoplasm] -> H+ [cytoplasm] + Phosphate [cytoplasm] + GDP [cytoplasm] + PAS_chr1-4_0441_M8 [Golgi]

2045. PAS chr1-4 0441 M8 GNG G4 mature transportFromGolgiToOthercompartment
   PAS_chr1-4_0441_M8_GNG_G4_mature [Golgi] -> PAS_chr1-4_0441_folding [cytoplasm]

2046. Importing PAS_chr1-4_0445 into m
   PAS_chr1-4_0445_peptide [cytoplasm] -> PAS_chr1-4_0445_peptide [mitochondrion]

2047. export PAS_chr1-4_0445 subunit from m
   PAS_chr1-4_0445_subunit [mitochondrion] -> PAS_chr1-4_0445_subunit [cytoplasm]

2048. export PAS_chr1-4_0445 subunit from m
   PAS_chr1-4_0445_subunit [mitochondrion] -> PAS_chr1-4_0445_subunit [cytoplasm]

2049. PAS_chr1-4_0448_Post_translation_PSTA_sec_BIP_NEFS_complex
   5 H2O [cytoplasm] + 5 ATP [cytoplasm] + PAS_chr1-4_0448_translocate_3 [cytoplasm] -> 5 H+ [cytoplasm] + 5 Phosphate [cytoplasm] + 5 ADP [cytoplasm] + PAS_chr1-4_0448 [endoplasmic reticulum]

2050. PAS_chr1-4_0448_Signal peptidase
   H2O [cytoplasm] + PAS_chr1-4_0448_translocate_3 [cytoplasm] -> PAS_chr1-4_0448 [endoplasmic reticulum] + PAS_chr1-4_0448_sp [endoplasmic reticulum]

2051. PAS_chr1-4_0448_export sp to cytosol
   PAS_chr1-4_0448_sp [endoplasmic reticulum] -> PAS_chr1-4_0448_sp [cytoplasm]

2052. PAS_chr1-4_0448_Survaliancecplx formation of misfoled protein_Yos9p_Hrd1p_Hrd3p
   8 Ubiquitin_for_Transfer [cytoplasm] + PAS_chr1-4_0448_misf_G5 [endoplasmic reticulum] -> 8 Ubiquitin [cytoplasm] + PAS_chr1-4_0448_misf_G6 [cytoplasm]

2053. PAS_chr1-4_0448_COPII_common_ERGLA_Sec12p_Sar1p_Sec23p_Sec24p_Erv29p COPII formation
   PAS_chr1-4_0448_COP_coated [endoplasmic reticulum] -> PAS_chr1-4_0448_COP_coated [cytoplasm]

2054. PAS_chr1-4_0448_COPII_common_ERGLA_Ypt1p_Uso1p_Bet3p_Bet5p_Trs20p_Trs23p_Trs31p_Trs33p COPII fusion
   H2O [cytoplasm] + GTP [cytoplasm] + PAS_chr1-4_0448_COP_coated [cytoplasm] -> H+ [cytoplasm] + Phosphate [cytoplasm] + GDP [cytoplasm] + PAS_chr1-4_0448 [Golgi]

2055. PAS chr1-4 0448 mature GLER COPI formation Arf1p Gea2p Rer1p Erd2p Cop1p Sec26p Sec27p Sec21p Ret2p Sec28p Ret3p
   2 H2O [cytoplasm] + 2 GTP [cytoplasm] + PAS_chr1-4_0448_mature [Golgi] -> 2 H+ [cytoplasm] + 2 Phosphate [cytoplasm] + 2 GDP [cytoplasm] + PAS_chr1-4_0448_mature_COPI_G1 [cytoplasm]

2056. PAS chr1-4 0448 mature GLER COPI uncoating and fission Rer1p Ret2p Cop1p Sec27p Sec21p Bet1p
   PAS_chr1-4_0448_mature_COPI_G1 [cytoplasm] -> PAS_chr1-4_0448_mature [endoplasmic reticulum]

2057. Importing PAS_chr1-4_0458 into m
   PAS_chr1-4_0458_peptide [cytoplasm] -> PAS_chr1-4_0458_peptide [mitochondrion]

2058. export PAS_chr1-4_0458 subunit from m
   PAS_chr1-4_0458_subunit [mitochondrion] -> PAS_chr1-4_0458_subunit [cytoplasm]

2059. export PAS_chr1-4_0458 subunit from m
   PAS_chr1-4_0458_subunit [mitochondrion] -> PAS_chr1-4_0458_subunit [cytoplasm]

2060. Importing PAS_chr1-4_0459 into p
   PAS_chr1-4_0459_peptide [cytoplasm] -> PAS_chr1-4_0459_peptide [peroxisome]

2061. export PAS_chr1-4_0459 subunit from p
   PAS_chr1-4_0459_subunit [peroxisome] -> PAS_chr1-4_0459_subunit [cytoplasm]

2062. export PAS_chr1-4_0459 subunit from p
   PAS_chr1-4_0459_subunit [peroxisome] -> PAS_chr1-4_0459_subunit [cytoplasm]

2063. Importing PAS_chr1-4_0465 into m
   PAS_chr1-4_0465_peptide [cytoplasm] -> PAS_chr1-4_0465_peptide [mitochondrion]

2064. export PAS_chr1-4_0465 subunit from m
   PAS_chr1-4_0465_subunit [mitochondrion] -> PAS_chr1-4_0465_subunit [cytoplasm]

2065. export PAS_chr1-4_0465 subunit from m
   PAS_chr1-4_0465_subunit [mitochondrion] -> PAS_chr1-4_0465_subunit [cytoplasm]

2066. Importing PAS_chr1-4_0468 into m
   PAS_chr1-4_0468_peptide [cytoplasm] -> PAS_chr1-4_0468_peptide [mitochondrion]

2067. export PAS_chr1-4_0468 subunit from m
   PAS_chr1-4_0468_subunit [mitochondrion] -> PAS_chr1-4_0468_subunit [cytoplasm]

2068. export PAS_chr1-4_0468 subunit from m
   PAS_chr1-4_0468_subunit [mitochondrion] -> PAS_chr1-4_0468_subunit [cytoplasm]

2069. PAS_chr1-4_0470_Post_translation_PSTA_sec_BIP_NEFS_complex
   16 H2O [cytoplasm] + 16 ATP [cytoplasm] + PAS_chr1-4_0470_translocate_3 [cytoplasm] -> 16 H+ [cytoplasm] + 16 Phosphate [cytoplasm] + 16 ADP [cytoplasm] + PAS_chr1-4_0470 [endoplasmic reticulum]

2070. PAS_chr1-4_0470_Signal peptidase
   H2O [cytoplasm] + PAS_chr1-4_0470_translocate_3 [cytoplasm] -> PAS_chr1-4_0470 [endoplasmic reticulum] + PAS_chr1-4_0470_sp [endoplasmic reticulum]

2071. PAS_chr1-4_0470_export sp to cytosol
   PAS_chr1-4_0470_sp [endoplasmic reticulum] -> PAS_chr1-4_0470_sp [cytoplasm]

2072. PAS_chr1-4_0470_ERADM_sec_Sbh1p_Sss1p_Ssh1p_Cdc48p_Ubx2p_Ufd1p_Npl4p_complex
   8 Ubiquitin_for_Transfer [cytoplasm] + PAS_chr1-4_0470_misf_G5 [endoplasmic reticulum] -> 8 Ubiquitin [cytoplasm] + PAS_chr1-4_0470_misf_G6 [cytoplasm]

2073. PAS_chr1-4_0470_COPII_common_ERGLA_Sec12p_Sar1p_Sec23p_Sec24p_Erv29p COPII formation
   PAS_chr1-4_0470_COP_coated [endoplasmic reticulum] -> PAS_chr1-4_0470_COP_coated [cytoplasm]

2074. PAS_chr1-4_0470_COPII_common_ERGLA_Ypt1p_Uso1p_bug1p_Bet3p_Bet5p_Trs20p_Trs23p_Trs31p_Trs33p COPII fusion
   H2O [cytoplasm] + GTP [cytoplasm] + PAS_chr1-4_0470_COP_coated [cytoplasm] -> H+ [cytoplasm] + Phosphate [cytoplasm] + GDP [cytoplasm] + PAS_chr1-4_0470 [Golgi]

2075. PAS chr1-4 0470 mature GLER COPI formation Arf1p Gea2p Rer1p Erd2p Cop1p Sec26p Sec27p Sec21p Ret2p Sec28p Ret3p
   2 H2O [cytoplasm] + 2 GTP [cytoplasm] + PAS_chr1-4_0470_mature [Golgi] -> 2 H+ [cytoplasm] + 2 Phosphate [cytoplasm] + 2 GDP [cytoplasm] + PAS_chr1-4_0470_mature_COPI_G1 [cytoplasm]

2076. PAS chr1-4 0470 mature GLER COPI uncoating and fission Rer1p Ret2p Cop1p Sec27p Sec21p Bet1p
   PAS_chr1-4_0470_mature_COPI_G1 [cytoplasm] -> PAS_chr1-4_0470_mature [endoplasmic reticulum]

2077. PAS_chr1-4_0470_mature_GLER3_final demand
   PAS_chr1-4_0470_mature [endoplasmic reticulum] -> PAS_chr1-4_0470_folding [endoplasmic reticulum membrane]

2078. PIACGT_no_2_fwd_complex_formation
   PAS_chr1-4_0470_folding [endoplasmic reticulum membrane] -> PIACGT_no_2_fwd_complex [cytoplasm]

2079. PIACGT_no_2_rvs_complex_formation
   PAS_chr1-4_0470_folding [endoplasmic reticulum membrane] -> PIACGT_no_2_rvs_complex [cytoplasm]

2080. PAS_chr1-4_0475_Post_translation_PSTA_sec_BIP_NEFS_complex
   12 H2O [cytoplasm] + 12 ATP [cytoplasm] + PAS_chr1-4_0475_translocate_3 [cytoplasm] -> 12 H+ [cytoplasm] + 12 Phosphate [cytoplasm] + 12 ADP [cytoplasm] + PAS_chr1-4_0475 [endoplasmic reticulum]

2081. PAS_chr1-4_0475_Signal peptidase
   H2O [cytoplasm] + PAS_chr1-4_0475_translocate_3 [cytoplasm] -> PAS_chr1-4_0475 [endoplasmic reticulum] + PAS_chr1-4_0475_sp [endoplasmic reticulum]

2082. PAS_chr1-4_0475_export sp to cytosol
   PAS_chr1-4_0475_sp [endoplasmic reticulum] -> PAS_chr1-4_0475_sp [cytoplasm]

2083. PAS_chr1-4_0475_ERADM_sec_Sbh1p_Sss1p_Ssh1p_Cdc48p_Ubx2p_Ufd1p_Npl4p_complex
   8 Ubiquitin_for_Transfer [cytoplasm] + PAS_chr1-4_0475_misf_G5 [endoplasmic reticulum] -> 8 Ubiquitin [cytoplasm] + PAS_chr1-4_0475_misf_G6 [cytoplasm]

2084. PAS_chr1-4_0475_COPII_common_ERGLA_Sec12p_Sar1p_Sec23p_Sec24p_Erv29p COPII formation
   PAS_chr1-4_0475_COP_coated [endoplasmic reticulum] -> PAS_chr1-4_0475_COP_coated [cytoplasm]

2085. PAS_chr1-4_0475_COPII_common_ERGLA_Ypt1p_Uso1p_bug1p_Bet3p_Bet5p_Trs20p_Trs23p_Trs31p_Trs33p COPII fusion
   H2O [cytoplasm] + GTP [cytoplasm] + PAS_chr1-4_0475_COP_coated [cytoplasm] -> H+ [cytoplasm] + Phosphate [cytoplasm] + GDP [cytoplasm] + PAS_chr1-4_0475 [Golgi]

2086. PAS chr1-4 0475 mature GLER COPI formation Arf1p Gea2p Rer1p Erd2p Cop1p Sec26p Sec27p Sec21p Ret2p Sec28p Ret3p
   2 H2O [cytoplasm] + 2 GTP [cytoplasm] + PAS_chr1-4_0475_mature [Golgi] -> 2 H+ [cytoplasm] + 2 Phosphate [cytoplasm] + 2 GDP [cytoplasm] + PAS_chr1-4_0475_mature_COPI_G1 [cytoplasm]

2087. PAS chr1-4 0475 mature GLER COPI uncoating and fission Rer1p Ret2p Cop1p Sec27p Sec21p Bet1p
   PAS_chr1-4_0475_mature_COPI_G1 [cytoplasm] -> PAS_chr1-4_0475_mature [endoplasmic reticulum]

2088. PAS_chr1-4_0475_mature_GLER3_final demand
   PAS_chr1-4_0475_mature [endoplasmic reticulum] -> PAS_chr1-4_0475_folding [endoplasmic reticulum membrane]

2089. BMTer_no_14_fwd_complex_formation
   PAS_chr1-4_0475_folding [endoplasmic reticulum membrane] -> BMTer_no_14_fwd_complex [cytoplasm]

2090. DOLPGT3_no_1_fwd_complex_formation
   PAS_chr1-4_0475_folding [endoplasmic reticulum membrane] -> DOLPGT3_no_1_fwd_complex [cytoplasm]

2091. GPIMTer_no_13_fwd_complex_formation
   PAS_chr1-4_0475_folding [endoplasmic reticulum membrane] -> GPIMTer_no_13_fwd_complex [cytoplasm]

2092. H5MTer_no_13_fwd_complex_formation
   PAS_chr1-4_0475_folding [endoplasmic reticulum membrane] -> H5MTer_no_13_fwd_complex [cytoplasm]

2093. H6MTer_no_14_fwd_complex_formation
   PAS_chr1-4_0475_folding [endoplasmic reticulum membrane] -> H6MTer_no_14_fwd_complex [cytoplasm]

2094. H6MTer_no_14_rvs_complex_formation
   PAS_chr1-4_0475_folding [endoplasmic reticulum membrane] -> H6MTer_no_14_rvs_complex [cytoplasm]

2095. PAS_chr1-4_0479_Post_translation_PSTA_sec_BIP_NEFS_complex
   14 H2O [cytoplasm] + 14 ATP [cytoplasm] + PAS_chr1-4_0479_translocate_3 [cytoplasm] -> 14 H+ [cytoplasm] + 14 Phosphate [cytoplasm] + 14 ADP [cytoplasm] + PAS_chr1-4_0479 [endoplasmic reticulum]

2096. PAS_chr1-4_0479_Signal peptidase
   H2O [cytoplasm] + PAS_chr1-4_0479_translocate_3 [cytoplasm] -> PAS_chr1-4_0479 [endoplasmic reticulum] + PAS_chr1-4_0479_sp [endoplasmic reticulum]

2097. PAS_chr1-4_0479_export sp to cytosol
   PAS_chr1-4_0479_sp [endoplasmic reticulum] -> PAS_chr1-4_0479_sp [cytoplasm]

2098. PAS_chr1-4_0479_Survaliancecplx formation of misfoled protein_Yos9p_Hrd1p_Hrd3p
   8 Ubiquitin_for_Transfer [cytoplasm] + PAS_chr1-4_0479_misf_G5 [endoplasmic reticulum] -> 8 Ubiquitin [cytoplasm] + PAS_chr1-4_0479_misf_G6 [cytoplasm]

2099. PAS_chr1-4_0479_COPII_common_ERGLA_Sec12p_Sar1p_Sec23p_Sec24p_Erv29p COPII formation
   PAS_chr1-4_0479_COP_coated [endoplasmic reticulum] -> PAS_chr1-4_0479_COP_coated [cytoplasm]

2100. PAS_chr1-4_0479_COPII_common_ERGLA_Ypt1p_Uso1p_bug1p_Bet3p_Bet5p_Trs20p_Trs23p_Trs31p_Trs33p COPII fusion
   H2O [cytoplasm] + GTP [cytoplasm] + PAS_chr1-4_0479_COP_coated [cytoplasm] -> H+ [cytoplasm] + Phosphate [cytoplasm] + GDP [cytoplasm] + PAS_chr1-4_0479 [Golgi]

2101. PAS chr1-4 0479 mature LDSV Arf1p Sec3p Sec5p Sec6p Sec8p Sec10p Sec15p Exo70p Exo84p Sec4p Chc1p Clc1p
   H2O [cytoplasm] + GTP [cytoplasm] + PAS_chr1-4_0479_mature [Golgi] -> H+ [cytoplasm] + Phosphate [cytoplasm] + GDP [cytoplasm] + PAS_chr1-4_0479_folding [cell envelope]

2102. ALAt2r_no_2_fwd_complex_formation
   PAS_chr1-4_0479_folding [cell envelope] -> ALAt2r_no_2_fwd_complex [cytoplasm]

2103. ALAt2r_no_2_rvs_complex_formation
   PAS_chr1-4_0479_folding [cell envelope] -> ALAt2r_no_2_rvs_complex [cytoplasm]

2104. ASNt2r_no_2_fwd_complex_formation
   PAS_chr1-4_0479_folding [cell envelope] -> ASNt2r_no_2_fwd_complex [cytoplasm]

2105. ASNt2r_no_2_rvs_complex_formation
   PAS_chr1-4_0479_folding [cell envelope] -> ASNt2r_no_2_rvs_complex [cytoplasm]

2106. CYSt2r_no_1_fwd_complex_formation
   PAS_chr1-4_0479_folding [cell envelope] -> CYSt2r_no_1_fwd_complex [cytoplasm]

2107. CYSt2r_no_1_rvs_complex_formation
   PAS_chr1-4_0479_folding [cell envelope] -> CYSt2r_no_1_rvs_complex [cytoplasm]

2108. GLNt2r_no_2_fwd_complex_formation
   PAS_chr1-4_0479_folding [cell envelope] -> GLNt2r_no_2_fwd_complex [cytoplasm]

2109. GLNt2r_no_2_rvs_complex_formation
   PAS_chr1-4_0479_folding [cell envelope] -> GLNt2r_no_2_rvs_complex [cytoplasm]

2110. GLUt2r_no_2_fwd_complex_formation
   PAS_chr1-4_0479_folding [cell envelope] -> GLUt2r_no_2_fwd_complex [cytoplasm]

2111. GLUt2r_no_2_rvs_complex_formation
   PAS_chr1-4_0479_folding [cell envelope] -> GLUt2r_no_2_rvs_complex [cytoplasm]

2112. GLYt2r_no_2_fwd_complex_formation
   PAS_chr1-4_0479_folding [cell envelope] -> GLYt2r_no_2_fwd_complex [cytoplasm]

2113. GLYt2r_no_2_rvs_complex_formation
   PAS_chr1-4_0479_folding [cell envelope] -> GLYt2r_no_2_rvs_complex [cytoplasm]

2114. HISt2r_no_1_fwd_complex_formation
   PAS_chr1-4_0479_folding [cell envelope] -> HISt2r_no_1_fwd_complex [cytoplasm]

2115. HISt2r_no_1_rvs_complex_formation
   PAS_chr1-4_0479_folding [cell envelope] -> HISt2r_no_1_rvs_complex [cytoplasm]

2116. ILEt2r_no_1_fwd_complex_formation
   PAS_chr1-4_0479_folding [cell envelope] -> ILEt2r_no_1_fwd_complex [cytoplasm]

2117. ILEt2r_no_1_rvs_complex_formation
   PAS_chr1-4_0479_folding [cell envelope] -> ILEt2r_no_1_rvs_complex [cytoplasm]

2118. LEUt2r_no_1_fwd_complex_formation
   PAS_chr1-4_0479_folding [cell envelope] -> LEUt2r_no_1_fwd_complex [cytoplasm]

2119. LEUt2r_no_1_rvs_complex_formation
   PAS_chr1-4_0479_folding [cell envelope] -> LEUt2r_no_1_rvs_complex [cytoplasm]

2120. METt2r_no_3_fwd_complex_formation
   PAS_chr1-4_0479_folding [cell envelope] -> METt2r_no_3_fwd_complex [cytoplasm]

2121. METt2r_no_3_rvs_complex_formation
   PAS_chr1-4_0479_folding [cell envelope] -> METt2r_no_3_rvs_complex [cytoplasm]

2122. PHEt2r_no_1_fwd_complex_formation
   PAS_chr1-4_0479_folding [cell envelope] -> PHEt2r_no_1_fwd_complex [cytoplasm]

2123. PHEt2r_no_1_rvs_complex_formation
   PAS_chr1-4_0479_folding [cell envelope] -> PHEt2r_no_1_rvs_complex [cytoplasm]

2124. SERt2r_no_2_fwd_complex_formation
   PAS_chr1-4_0479_folding [cell envelope] -> SERt2r_no_2_fwd_complex [cytoplasm]

2125. SERt2r_no_2_rvs_complex_formation
   PAS_chr1-4_0479_folding [cell envelope] -> SERt2r_no_2_rvs_complex [cytoplasm]

2126. THRt2r_no_1_fwd_complex_formation
   PAS_chr1-4_0479_folding [cell envelope] -> THRt2r_no_1_fwd_complex [cytoplasm]

2127. THRt2r_no_1_rvs_complex_formation
   PAS_chr1-4_0479_folding [cell envelope] -> THRt2r_no_1_rvs_complex [cytoplasm]

2128. TRPt2r_no_1_fwd_complex_formation
   PAS_chr1-4_0479_folding [cell envelope] -> TRPt2r_no_1_fwd_complex [cytoplasm]

2129. TRPt2r_no_1_rvs_complex_formation
   PAS_chr1-4_0479_folding [cell envelope] -> TRPt2r_no_1_rvs_complex [cytoplasm]

2130. TYRt2r_no_1_fwd_complex_formation
   PAS_chr1-4_0479_folding [cell envelope] -> TYRt2r_no_1_fwd_complex [cytoplasm]

2131. TYRt2r_no_1_rvs_complex_formation
   PAS_chr1-4_0479_folding [cell envelope] -> TYRt2r_no_1_rvs_complex [cytoplasm]

2132. VALt2r_no_1_fwd_complex_formation
   PAS_chr1-4_0479_folding [cell envelope] -> VALt2r_no_1_fwd_complex [cytoplasm]

2133. VALt2r_no_1_rvs_complex_formation
   PAS_chr1-4_0479_folding [cell envelope] -> VALt2r_no_1_rvs_complex [cytoplasm]

2134. Importing PAS_chr1-4_0487 into m
   PAS_chr1-4_0487_peptide [cytoplasm] -> PAS_chr1-4_0487_peptide [mitochondrion]

2135. export PAS_chr1-4_0487 subunit from m
   PAS_chr1-4_0487_subunit [mitochondrion] -> PAS_chr1-4_0487_subunit [cytoplasm]

2136. export PAS_chr1-4_0487 subunit from m
   PAS_chr1-4_0487_subunit [mitochondrion] -> PAS_chr1-4_0487_subunit [cytoplasm]

2137. Importing PAS_chr1-4_0514 into m
   PAS_chr1-4_0514_peptide [cytoplasm] -> PAS_chr1-4_0514_peptide [mitochondrion]

Subsystem: Transport